Fatty acid biosynthesis in an organism or community that the file does not name
Subsystem of gimme_rna_output (diCenzo-GC/Tn-Core), a genome-scale metabolic model of an organism or community that the file does not name. It holds 30 reactions and 32 genes.
The model file names no subsystems; reactions are grouped by the subsystem or pathway that their identifiers have in BiGG, VMH, KEGG or MetaCyc, so a group may be only a fragment of its pathway.

1. (3R)-3-Hydroxybutanoyl-[acyl-carrier-protein] hydro-lyase (rxn05330_c0), EC 2.3.1.85, 2.3.1.86, 4.2.1.58
   D-3-Hydroxyhexanoyl-[acp] <=> H2O + (2E)-Hexenoyl-[acp]  (cytosol)
   Genes: smc02092 or smc00328
   Note: PROTEIN_ASSOCIATION:(fabZ or fabA);KEGG_RID:R04954;PROTEIN_CLASS:2.3.1.86

2. Hexanoyl-[acyl-carrier protein]:malonyl-CoA (rxn05326_c0), EC 1.3.1.9, 2.3.1.86
   H+ + NADH + (2E)-Hexenoyl-[acp] => NAD + Hexanoyl-ACP  (cytosol)
   Genes: smc00005 or smc00326
   Note: PROTEIN_ASSOCIATION:(fabI1 or fabI2);KEGG_RID:R04955;PROTEIN_CLASS:1.3.1.9

3. hexanoyl-[acyl-carrier protein]:malonyl-[acyl-carrier-protein] (rxn05350_c0), EC 2.3.1.179, 2.3.1.180, 2.3.1.41
   H+ + Malonyl-acyl-carrierprotein- + Hexanoyl-ACP => CO2 + ACP + 3-oxooctanoyl-acp  (cytosol)
   Genes: (smc01785 and (smc00574 or smc04273 or smc04275)) or smc00327
   Note: PROTEIN_ASSOCIATION:((fabH and (fabF or smc04273 or smc04275)) or fabB);KEGG_RID:R04957;PROTEIN_CLASS:2.3.1.86

4. (3R)-3-Hydroxyoctanoyl-[acyl-carrier-protein]:NADP+ oxidoreductase (rxn05341_c0), EC 1.1.1.100, 2.3.1.85, 2.3.1.86
   NADP + (R)-3-Hydroxyoctanoyl-[acyl-carrier protein] <=> H+ + NADPH + 3-oxooctanoyl-acp  (cytosol)
   Genes: smc02522 or smc00778 or smc00264 or smb20871 or sma1629 or sma1398 or smc02037 or smc00372 or smc01157 or smc00136 or smc01571 or sma2019 or smc00572 or smc04391 or smc02041 or smb21474 or sma2165 or sma1367 or smb20210 or smc01991 or sma1629 or smc00268 or smc00880
   Note: PROTEIN_ASSOCIATION:(smc02522 or smc00778 or smc00264 or smb20871 or sma1629 or fabG or smc02037 or smc00372 or smc01157 or smc00136 or smc01571 or sma2019 or fabG or fabG or smc02041 or fabG or sma2165 or sma1367 or smb20210 or smc01991 or sma1629 or smc00268 or smc00880);KEGG_RID:R04536;PROTEIN_CLASS:2.3.1.86

5. dodecanoyl-[acyl-carrier-protein]:malonyl-[acyl-carrier-protein] (rxn05345_c0), EC 2.3.1.179, 2.3.1.180, 2.3.1.41
   H+ + Malonyl-acyl-carrierprotein- + Dodecanoyl-ACP <=> CO2 + ACP + 3-oxotetradecanoyl-acp  (cytosol)
   Genes: (smc01785 and (smc00574 or smc04273 or smc04275)) or smc00327
   Note: PROTEIN_ASSOCIATION:((fabH and (fabF or smc04273 or smc04275)) or fabB);KEGG_RID:R04726;PROTEIN_CLASS:2.3.1.86

6. (3R)-3-Hydroxytetradecanoyl-[acyl-carrier-protein]:NADP+ (rxn05342_c0), EC 1.1.1.100, 2.3.1.85, 2.3.1.86
   NADP + HMA <=> H+ + NADPH + 3-oxotetradecanoyl-acp  (cytosol)
   Genes: smc02522 or smc00778 or smc00264 or smb20871 or sma1629 or sma1398 or smc02037 or smc00372 or smc01157 or smc00136 or smc01571 or sma2019 or smc00572 or smc04391 or smc02041 or smb21474 or sma2165 or sma1367 or smb20210 or smc01991 or sma1629 or smc00268 or smc00880
   Note: PROTEIN_ASSOCIATION:(smc02522 or smc00778 or smc00264 or smb20871 or sma1629 or fabG or smc02037 or smc00372 or smc01157 or smc00136 or smc01571 or sma2019 or fabG or fabG or smc02041 or fabG or sma2165 or sma1367 or smb20210 or smc01991 or sma1629 or smc00268 or smc00880);KEGG_RID:R04566;PROTEIN_CLASS:2.3.1.86

7. acetyl-CoA:[acyl-carrier-protein] S-acetyltransferase (rxn05349_c0), EC 2.3.1.179, 2.3.1.180, 2.3.1.38
   Acetyl-CoA + ACP <=> CoA + Acetyl-ACP  (cytosol)
   Genes: (smc01785 and (smc00574 or smc04273 or smc04275)) or smc00327
   Note: PROTEIN_ASSOCIATION:((fabH and (fabF or smc04273 or smc04275)) or fabB);KEGG_RID:R01624;PROTEIN_CLASS:2.3.1.86

8. Acyl-[acyl-carrier-protein]:malonyl-[acyl-carrier-protein] (rxn05347_c0), EC 2.3.1.179, 2.3.1.180, 2.3.1.41
   H+ + Malonyl-acyl-carrierprotein- + Acetyl-ACP <=> CO2 + ACP + Acetoacetyl-ACP  (cytosol)
   Genes: (smc01785 and (smc00574 or smc04273 or smc04275)) or smc00327
   Note: PROTEIN_ASSOCIATION:((fabH and (fabF or smc04273 or smc04275)) or fabB);KEGG_RID:R04355;PROTEIN_CLASS:2.3.1.86

9. (3R)-3-Hydroxybutanoyl-[acyl-carrier protein]:NADP+ oxidoreductase (rxn05339_c0), EC 1.1.1.100, 2.3.1.85, 2.3.1.86
   NADP + (R)-3-Hydroxybutanoyl-[acyl-carrier protein] <=> H+ + NADPH + Acetoacetyl-ACP  (cytosol)
   Genes: smc02522 or smc00778 or smc00264 or smb20871 or sma1629 or sma1398 or smc02037 or smc00372 or smc01157 or smc00136 or smc01571 or sma2019 or smc00572 or smc04391 or smc02041 or smb21474 or sma2165 or sma1367 or smb20210 or smc01991 or sma1629 or smc00268 or smc00880
   Note: PROTEIN_ASSOCIATION:(smc02522 or smc00778 or smc00264 or smb20871 or sma1629 or fabG or smc02037 or smc00372 or smc01157 or smc00136 or smc01571 or sma2019 or fabG or fabG or smc02041 or fabG or sma2165 or sma1367 or smb20210 or smc01991 or sma1629 or smc00268 or smc00880);KEGG_RID:R04533;PROTEIN_CLASS:2.3.1.86

10. malonyl-ACP:[acyl-carrier-protein] transferase (rxn05465), EC 2.3.1.39, 2.3.1.85, 2.3.1.86
   ACP + Malonyl-CoA <=> CoA + Malonyl-acyl-carrierprotein-  (cytosol)
   Genes: smc00571
   Note: PROTEIN_ASSOCIATION:FabD;PROTEIN_CLASS:

11. butyryl-[acyl-carrier protein]:malonyl-[acyl-carrier-protein] (rxn05346_c0), EC 2.3.1.179, 2.3.1.180, 2.3.1.41
   H+ + Malonyl-acyl-carrierprotein- + Butyryl-ACP => CO2 + ACP + 3-Oxohexanoyl-[acp]  (cytosol)
   Genes: (smc01785 and (smc00574 or smc04273 or smc04275)) or smc00327
   Note: PROTEIN_ASSOCIATION:((fabH and (fabF or smc04273 or smc04275)) or fabB);KEGG_RID:R04952;PROTEIN_CLASS:2.3.1.86

12. (3R)-3-Hydroxyhexanoyl-[acyl-carrier-protein]:NADP+ oxidoreductase (rxn05337_c0), EC 1.1.1.100, 2.3.1.85, 2.3.1.86
   NADP + D-3-Hydroxyhexanoyl-[acp] <=> H+ + NADPH + 3-Oxohexanoyl-[acp]  (cytosol)
   Genes: smc02522 or smc00778 or smc00264 or smb20871 or sma1629 or sma1398 or smc02037 or smc00372 or smc01157 or smc00136 or smc01571 or sma2019 or smc00572 or smc04391 or smc02041 or smb21474 or sma2165 or sma1367 or smb20210 or smc01991 or sma1629 or smc00268 or smc00880
   Note: PROTEIN_ASSOCIATION:(smc02522 or smc00778 or smc00264 or smb20871 or sma1629 or fabG or smc02037 or smc00372 or smc01157 or smc00136 or smc01571 or sma2019 or fabG or fabG or smc02041 or fabG or sma2165 or sma1367 or smb20210 or smc01991 or sma1629 or smc00268 or smc00880);KEGG_RID:R04953;PROTEIN_CLASS:2.3.1.86

13. Decanoyl-[acyl-carrier protein]:malonyl-[acyl-carrier-protein] (rxn05348_c0), EC 2.3.1.179, 2.3.1.180, 2.3.1.41
   H+ + Malonyl-acyl-carrierprotein- + Decanoyl-ACP => CO2 + ACP + 3-oxododecanoyl-acp  (cytosol)
   Genes: (smc01785 and (smc00574 or smc04273 or smc04275)) or smc00327
   Note: PROTEIN_ASSOCIATION:((fabH and (fabF or smc04273 or smc04275)) or fabB);KEGG_RID:R04963;PROTEIN_CLASS:2.3.1.86

14. (3R)-3-Hydroxydodecanoyl-[acyl-carrier-protein]:NADP+ oxidoreductase (rxn05340_c0), EC 1.1.1.100, 2.3.1.85, 2.3.1.86
   NADP + D-3-Hydroxydodecanoyl-[acp] <=> H+ + NADPH + 3-oxododecanoyl-acp  (cytosol)
   Genes: smc02522 or smc00778 or smc00264 or smb20871 or sma1629 or sma1398 or smc02037 or smc00372 or smc01157 or smc00136 or smc01571 or sma2019 or smc00572 or smc04391 or smc02041 or smb21474 or sma2165 or sma1367 or smb20210 or smc01991 or sma1629 or smc00268 or smc00880
   Note: PROTEIN_ASSOCIATION:(smc02522 or smc00778 or smc00264 or smb20871 or sma1629 or fabG or smc02037 or smc00372 or smc01157 or smc00136 or smc01571 or sma2019 or fabG or fabG or smc02041 or fabG or sma2165 or sma1367 or smb20210 or smc01991 or sma1629 or smc00268 or smc00880);KEGG_RID:R04964;PROTEIN_CLASS:2.3.1.86

15. Tetradecanoyl-[acyl-carrier protein]:malonyl-[acyl-carrier-protein] (rxn05344_c0), EC 2.3.1.179, 2.3.1.180, 2.3.1.41
   H+ + Malonyl-acyl-carrierprotein- + Myristoyl-ACP => CO2 + ACP + 3-oxohexadecanoyl-acp  (cytosol)
   Genes: (smc01785 and (smc00574 or smc04273 or smc04275)) or smc00327
   Note: PROTEIN_ASSOCIATION:((fabH and (fabF or smc04273 or smc04275)) or fabB);KEGG_RID:R04968;PROTEIN_CLASS:2.3.1.86

16. (3R)-3-Hydroxypalmitoyl-[acyl-carrier-protein]:NADP+ oxidoreductase (rxn05336_c0), EC 1.1.1.100, 2.3.1.85, 2.3.1.86
   NADP + R-3-hydroxypalmitoyl-acyl-carrierprotein- <=> H+ + NADPH + 3-oxohexadecanoyl-acp  (cytosol)
   Genes: smc02522 or smc00778 or smc00264 or smb20871 or sma1629 or sma1398 or smc02037 or smc00372 or smc01157 or smc00136 or smc01571 or sma2019 or smc00572 or smc04391 or smc02041 or smb21474 or sma2165 or sma1367 or smb20210 or smc01991 or sma1629 or smc00268 or smc00880
   Note: PROTEIN_ASSOCIATION:(smc02522 or smc00778 or smc00264 or smb20871 or sma1629 or fabG or smc02037 or smc00372 or smc01157 or smc00136 or smc01571 or sma2019 or fabG or fabG or smc02041 or fabG or sma2165 or sma1367 or smb20210 or smc01991 or sma1629 or smc00268 or smc00880);KEGG_RID:R04543;PROTEIN_CLASS:2.3.1.86

17. Octanoyl-[acyl-carrier protein]:malonyl-[acyl-carrier-protein] (rxn05343_c0), EC 2.3.1.179, 2.3.1.180, 2.3.1.41
   H+ + Malonyl-acyl-carrierprotein- + Octanoyl-ACP => CO2 + ACP + 3-oxodecanoyl-acp  (cytosol)
   Genes: (smc01785 and (smc00574 or smc04273 or smc04275)) or smc00327
   Note: PROTEIN_ASSOCIATION:((fabH and (fabF or smc04273 or smc04275)) or fabB);KEGG_RID:R04960;PROTEIN_CLASS:2.3.1.86

18. (3R)-3-Hydroxydecanoyl-[acyl-carrier-protein]:NADP+ oxidoreductase (rxn05338_c0), EC 1.1.1.100, 2.3.1.85, 2.3.1.86
   NADP + (R)-3-Hydroxydecanoyl-[acyl-carrier protein] <=> H+ + NADPH + 3-oxodecanoyl-acp  (cytosol)
   Genes: smc02522 or smc00778 or smc00264 or smb20871 or sma1629 or sma1398 or smc02037 or smc00372 or smc01157 or smc00136 or smc01571 or sma2019 or smc00572 or smc04391 or smc02041 or smb21474 or sma2165 or sma1367 or smb20210 or smc01991 or sma1629 or smc00268 or smc00880
   Note: PROTEIN_ASSOCIATION:(smc02522 or smc00778 or smc00264 or smb20871 or sma1629 or fabG or smc02037 or smc00372 or smc01157 or smc00136 or smc01571 or sma2019 or fabG or fabG or smc02041 or fabG or sma2165 or sma1367 or smb20210 or smc01991 or sma1629 or smc00268 or smc00880);KEGG_RID:R04534;PROTEIN_CLASS:2.3.1.86

19. (3R)-3-Hydroxypalmitoyl-[acyl-carrier-protein] hydro-lyase (rxn05335_c0), EC 2.3.1.85, 2.3.1.86, 4.2.1.59
   HMA <=> H2O + (2E)-Tetradecenoyl-[acp]  (cytosol)
   Genes: smc02092 or smc00328
   Note: PROTEIN_ASSOCIATION:(fabZ or fabA);KEGG_RID:R04568;PROTEIN_CLASS:2.3.1.86

20. Tetradecanoyl-[acyl-carrier protein]:malonyl-CoA (rxn05323_c0), EC 1.3.1.9, 2.3.1.86
   H+ + NADH + (2E)-Tetradecenoyl-[acp] => NAD + Myristoyl-ACP  (cytosol)
   Genes: smc00005 or smc00326
   Note: PROTEIN_ASSOCIATION:(fabI1 or fabI2);KEGG_RID:R04966;PROTEIN_CLASS:1.3.1.9

21. (3R)-3-Hydroxybutanoyl-[acyl-carrier-protein] hydro-lyase (rxn05334_c0), EC 2.3.1.85, 2.3.1.86, 4.2.1.58
   (R)-3-Hydroxyoctanoyl-[acyl-carrier protein] <=> H2O + (2E)-Octenoyl-[acp]  (cytosol)
   Genes: smc00328 or smc02092
   Note: PROTEIN_ASSOCIATION:(fabA or fabZ);KEGG_RID:R04537;PROTEIN_CLASS:2.3.1.86

22. Octanoyl-[acyl-carrier protein]:malonyl-CoA (rxn05325_c0), EC 1.3.1.9, 2.3.1.86
   H+ + NADH + (2E)-Octenoyl-[acp] => NAD + Octanoyl-ACP  (cytosol)
   Genes: smc00005 or smc00326
   Note: PROTEIN_ASSOCIATION:(fabI1 or fabI2);KEGG_RID:R04958;PROTEIN_CLASS:1.3.1.9

23. (3R)-3-Hydroxybutanoyl-[acyl-carrier-protein] hydro-lyase (rxn05329_c0), EC 4.2.1.58
   (R)-3-Hydroxybutanoyl-[acyl-carrier protein] <=> H2O + But-2-enoyl-[acyl-carrier protein]  (cytosol)
   Genes: smc02092 or smc00328
   Note: PROTEIN_ASSOCIATION:(fabZ or fabA);KEGG_RID:R04428;PROTEIN_CLASS:4.2.1.58

24. Butyryl-[acyl-carrier protein]:malonyl-CoA (rxn05322_c0), EC 1.3.1.9, 2.3.1.86
   H+ + NADH + But-2-enoyl-[acyl-carrier protein] => NAD + Butyryl-ACP  (cytosol)
   Genes: smc00005 or smc00326
   Note: PROTEIN_ASSOCIATION:(fabI1 or fabI2);KEGG_RID:R04429;PROTEIN_CLASS:1.3.1.9

25. (3R)-3-Hydroxybutanoyl-[acyl-carrier-protein] hydro-lyase (rxn05333_c0), EC 2.3.1.85, 2.3.1.86, 4.2.1.58
   (R)-3-Hydroxydecanoyl-[acyl-carrier protein] <=> H2O + (2E)-Decenoyl-[acp]  (cytosol)
   Genes: smc00328 or smc02092
   Note: PROTEIN_ASSOCIATION:(fabA or fabZ);KEGG_RID:R04535;PROTEIN_CLASS:2.3.1.86

26. Decanoyl-[acyl-carrier protein]:malonyl-CoA (rxn05327_c0), EC 1.3.1.9, 2.3.1.86
   H+ + NADH + (2E)-Decenoyl-[acp] => NAD + Decanoyl-ACP  (cytosol)
   Genes: smc00005 or smc00326
   Note: PROTEIN_ASSOCIATION:(fabI1 or fabI2);KEGG_RID:R04961;PROTEIN_CLASS:1.3.1.9

27. (3R)-3-Hydroxypalmitoyl-[acyl-carrier-protein] hydro-lyase (rxn05332_c0), EC 2.3.1.85, 2.3.1.86, 4.2.1.61
   R-3-hydroxypalmitoyl-acyl-carrierprotein- <=> H2O + (2E)-Hexadecenoyl-[acp]  (cytosol)
   Genes: smc00328 or smc02092
   Note: PROTEIN_ASSOCIATION:(fabA or fabZ);KEGG_RID:R04544;PROTEIN_CLASS:2.3.1.86

28. Hexadecanoyl-[acyl-carrier protein]:malonyl-CoA (rxn05328_c0), EC 1.3.1.9, 2.3.1.86
   H+ + NADH + (2E)-Hexadecenoyl-[acp] => NAD + hexadecanoyl-acp  (cytosol)
   Genes: smc00005 or smc00326
   Note: PROTEIN_ASSOCIATION:(fabI1 or fabI2);KEGG_RID:R04969;PROTEIN_CLASS:1.3.1.9

29. (3R)-3-Hydroxybutanoyl-[acyl-carrier-protein] hydro-lyase (rxn05331_c0), EC 2.3.1.85, 2.3.1.86, 4.2.1.58
   D-3-Hydroxydodecanoyl-[acp] <=> H2O + (2E)-Dodecenoyl-[acp]  (cytosol)
   Genes: smc02092 or smc00328
   Note: PROTEIN_ASSOCIATION:(fabZ or fabA);KEGG_RID:R04965;PROTEIN_CLASS:2.3.1.86

30. Dodecanoyl-[acyl-carrier protein]:malonyl-CoA (rxn05324_c0), EC 1.3.1.9, 2.3.1.86
   H+ + NADH + (2E)-Dodecenoyl-[acp] => NAD + Dodecanoyl-ACP  (cytosol)
   Genes: smc00005 or smc00326
   Note: PROTEIN_ASSOCIATION:(fabI1 or fabI2);KEGG_RID:R04724;PROTEIN_CLASS:1.3.1.9

Genes: smc02092, smc00328, smc00005, smc00326, smc02522, smc00778, smc00264, smb20871, sma1629, sma1398, smc02037, smc00372, smc01157, smc00136, smc01571, sma2019, smc00572, smc04391, smc02041, smb21474, sma2165, sma1367, smb20210, smc01991, smc00268, smc00880, smc01785, smc00574, smc04273, smc04275, smc00327, smc00571